Cysteine and methionine metabolism - Chlamydia trachomatis F/SotonF3
KEGG pathway ctrf00270
Organism: Chlamydia trachomatis F/SotonF3 (Prokaryotes > Bacteria > Chlamydiota > Chlamydia)
Genes are placed on KEGG's reference pathway by orthology. The organism may not use every step.
Only part of this genome's gene assignments is listed here.
Class: Metabolism > Amino acid metabolism

Cysteine and methionine are sulfur-containing amino acids. Cysteine is synthesized from serine through different pathways in different organism groups. In bacteria and plants, cysteine is converted from serine (via acetylserine) by transfer of hydrogen sulfide. In animals, methionine-derived homocysteine is used as sulfur source and its condensation product with serine (cystathionine) is converted to cysteine. Cysteine is metabolized to pyruvate in multiple routes. Methionine is an essential amino acid, which animals cannot synthesize. In bacteria and plants, methionine is synthesized from aspartate. S-Adenosylmethionine (SAM), synthesized from methionine and ATP, is a methyl group donor in many important transfer reactions including DNA methylation for regulation of gene expression. SAM may also be used to regenerate methionine in the methionine salvage pathway.

Reactions
* 5'-Methylthioadenosine => S-Methyl-5-thio-D-ribose 1-phosphate. 5'-Methylthioadenosine + Orthophosphate <=> Adenine + S-Methyl-5-thio-D-ribose 1-phosphate (R01402, EC 2.4.2.28). Catalysed by purine-nucleoside/S-methyl-5'-thioadenosine phosphorylase / adenosine deaminase: SOTONF3_00059.
* L-Aspartate => 4-Phospho-L-aspartate. ATP + L-Aspartate <=> ADP + 4-Phospho-L-aspartate (R00480, EC 2.7.2.4). Catalysed by aspartate kinase: SOTONF3_00381.
* 4-Phospho-L-aspartate => L-Aspartate 4-semialdehyde. L-Aspartate 4-semialdehyde + Orthophosphate + NADP+ <=> 4-Phospho-L-aspartate + NADPH + H+ (R02291, EC 1.2.1.11). Catalysed by aspartate-semialdehyde dehydrogenase: SOTONF3_00382.
* 3-Sulfino-L-alanine => 3-Sulfinylpyruvate. 3-Sulfino-L-alanine + 2-Oxoglutarate <=> 3-Sulfinylpyruvate + L-Glutamate (R02619, EC 2.6.1.1). Catalysed by aspartate aminotransferase: SOTONF3_00674.
* L-Cysteine <=> Mercaptopyruvate. L-Cysteine + 2-Oxoglutarate <=> Mercaptopyruvate + Glutamate (R00896, EC 2.6.1.1). Catalysed by aspartate aminotransferase: SOTONF3_00674.
* L-Cysteate <=> 3-Sulfopyruvate. L-Cysteate + 2-Oxoglutarate <=> 3-Sulfopyruvate + L-Glutamate (R02433, EC 2.6.1.1). Catalysed by aspartate aminotransferase: SOTONF3_00674.
* (2R)-3-Sulfolactate <=> 3-Sulfopyruvate. (2R)-3-Sulfolactate + NAD+ <=> 3-Sulfopyruvate + NADH + H+ (R07136, EC 1.1.1.37). Catalysed by malate dehydrogenase: SOTONF3_00395.
